One subsystem of Model Exported from COBRA Toolbox (ashi198/GSMM_internship), a genome-scale metabolic model of an organism or community that the file does not name: 15 reactions and 12 genes.

1. pimeloyl-CoA:L-alanine C-carboxyhexanoyltransferase (decarboxylating)
   L-Alanine + Pimeloyl-CoA <-> CoA + CO2 + 8-Amino-7-oxononanoate  (unknownCompartment1)
   Genes: WP_017094962.1 or WP_102300252.1
   Note: Included by getKEGGModelForOrganism (using HMMs)

2. S-Adenosyl-L-methionine:8-amino-7-oxononanoate aminotransferase
   S-Adenosyl-L-methionine + 8-Amino-7-oxononanoate <-> 7,8-Diaminononanoate + S-Adenosyl-4-methylthio-2-oxobutanoate  (unknownCompartment1)
   Genes: WP_102300253.1
   Note: Included by getKEGGModelForOrganism (using HMMs)

3. 7,8-Diaminononanoate:carbon-dioxide cyclo-ligase
   ATP + CO2 + 7,8-Diaminononanoate <-> ADP + Orthophosphate + Dethiobiotin  (unknownCompartment1)
   Genes: WP_029223420.1
   Note: Included by getKEGGModelForOrganism (using HMMs)

4. R12934
   ATP + 8-Amino-7-(carboxyamino)nonanoate <-> ADP + Orthophosphate + Dethiobiotin  (unknownCompartment1)
   Genes: WP_029223420.1
   Note: Included by getKEGGModelForOrganism (using HMMs)

5. L-lysine:8-amino-7-oxononanoate aminotransferase
   L-Lysine + 8-Amino-7-oxononanoate <-> 7,8-Diaminononanoate + L-2-Aminoadipate 6-semialdehyde  (unknownCompartment1)
   Genes: WP_102300253.1
   Note: Included by getKEGGModelForOrganism (using HMMs)

6. pimeloyl-[acyl-carrier protein]:L-alanine C-pimeloyltransferase (decarboxylating)
   L-Alanine + Pimeloyl-[acyl-carrier protein] <-> CO2 + Acyl-carrier protein + 8-Amino-7-oxononanoate  (unknownCompartment1)
   Genes: WP_017094962.1 or WP_102300252.1
   Note: Included by getKEGGModelForOrganism (using HMMs)

7. malonyl-[acyl-carrier protein]-methyl-ester:malonyl-[acyl-carrier protein] C-acyltransferase
   Malonyl-[acyl-carrier protein] + Malonyl-[acp] methyl ester <-> CO2 + Acyl-carrier protein + 3-Ketoglutaryl-[acp] methyl ester  (unknownCompartment1)
   Genes: WP_010436883.1 or WP_102276398.1
   Note: Included by getKEGGModelForOrganism (using HMMs)

8. glutaryl-[acp]-methyl-ester:malonyl-[acyl-carrier protein] C-acyltransferase (decarboxylating)
   Malonyl-[acyl-carrier protein] + Glutaryl-[acp] methyl ester <-> CO2 + Acyl-carrier protein + 3-Ketopimeloyl-[acp] methyl ester  (unknownCompartment1)
   Genes: WP_010436883.1 or WP_102276398.1
   Note: Included by getKEGGModelForOrganism (using HMMs)

9. 3-hydroxypimeloyl-[acp]-methyl-ester:NADP+ oxidoreductase
   NADPH + H+ + 3-Ketopimeloyl-[acp] methyl ester <-> NADP+ + 3-Hydroxypimeloyl-[acp] methyl ester  (unknownCompartment1)
   Genes: WP_029223568.1 or WP_102300288.1
   Note: Included by getKEGGModelForOrganism (using HMMs)

10. 3-hydroxypimeloyl-[acp]-methyl-ester hydro-lyase
   3-Hydroxypimeloyl-[acp] methyl ester <-> H2O + Enoylpimeloyl-[acp] methyl ester  (unknownCompartment1)
   Genes: WP_017107190.1
   Note: Included by getKEGGModelForOrganism (using HMMs)

11. 3-hydroxyglutaryl-[acp]-methyl-ester:NADP+ oxidoreductase
   NADPH + H+ + 3-Ketoglutaryl-[acp] methyl ester <-> NADP+ + 3-Hydroxyglutaryl-[acp] methyl ester  (unknownCompartment1)
   Genes: WP_029223568.1 or WP_102300288.1
   Note: Included by getKEGGModelForOrganism (using HMMs)

12. 3-hydroxyglutaryl-[acp]-methyl-ester hydro-lyase
   3-Hydroxyglutaryl-[acp] methyl ester <-> H2O + Enoylglutaryl-[acp] methyl ester  (unknownCompartment1)
   Genes: WP_017107190.1
   Note: Included by getKEGGModelForOrganism (using HMMs)

13. S-adenosyl-L-methionine:malonyl-[acyl-carrier protein] O-methyltransferase
   S-Adenosyl-L-methionine + Malonyl-[acyl-carrier protein] <-> S-Adenosyl-L-homocysteine + Malonyl-[acp] methyl ester  (unknownCompartment1)
   Genes: WP_102300251.1
   Note: Included by getKEGGModelForOrganism (using HMMs)

14. pimeloyl-[acyl-carrier protein]-methyl-ester hydrolase
   H2O + Pimeloyl-[acyl-carrier protein] methyl ester <-> Methanol + Pimeloyl-[acyl-carrier protein]  (unknownCompartment1)
   Genes: WP_102294631.1
   Note: Included by getKEGGModelForOrganism (using HMMs)

15. biotin:NADP+ S-oxidoreductase (biotin S-oxide-forming)
   NADPH + H+ + Biotin sulfoxide <-> H2O + NADP+ + Biotin  (unknownCompartment1)
   Genes: WP_102364397.1
   Note: Included by getKEGGModelForOrganism (using HMMs)

Genes: WP_029223420.1, WP_017094962.1, WP_102300252.1, WP_102300253.1, WP_102300251.1, WP_102294631.1, WP_010436883.1, WP_102276398.1, WP_029223568.1, WP_102300288.1, WP_017107190.1, WP_102364397.1

Subsystem: Biotin metabolism